One subsystem of Path2Models BMID000000140592, a genome-scale metabolic model of Roseburia hominis (strain DSM 16839 / NCIMB 14029 / A2-183): 1 reaction and 1 gene.
The model assigns no subsystems; reactions are grouped by the KEGG pathway of their KEGG reaction, so a group may be only a fragment of its pathway. Arrows are two-way because the pipeline did not curate directions.

- H2O + (E)-2-benzylidenesuccinyl-CoA(5-) ⇌ 2-carboxymethyl-3-hydroxyphenylpropionyl-CoA in the intracellular. R05599 (EC 4.2.1.-), encoded by MetaCyc_GHYQ_1931_MONOMER. KEGG R05599.

Subsystem: Toluene degradation